A KEGG organism pathway
Organism: Chlamydia pneumoniae LPCoLN (Prokaryotes > Bacteria > Chlamydiota > Chlamydia)
The steps and any description are KEGG's general ones. This genome's genes are matched to them by orthology.
Only part of this genome's gene assignments is listed here.

[Reaction sequence 1 (genes listed for only part of it)]
1) GTP => 2,5-Diamino-6-(5-phospho-D-ribosylamino)pyrimidin-4(3H)-one. GTP + 4 H2O <=> Formate + 2,5-Diamino-6-(5-phospho-D-ribosylamino)pyrimidin-4(3H)-one + 2 Orthophosphate (R00425, EC 3.5.4.25). Catalysed by 3,4-dihydroxy 2-butanone 4-phosphate synthase / GTP cyclohydrolase II: ribBA (CPK_ORF00279).
2) 2,5-Diamino-6-(5-phospho-D-ribosylamino)pyrimidin-4(3H)-one => 5-Amino-6-(5'-phosphoribosylamino)uracil. 2,5-Diamino-6-(5-phospho-D-ribosylamino)pyrimidin-4(3H)-one + H2O <=> 5-Amino-6-(5'-phosphoribosylamino)uracil + Ammonia (R03459, EC 3.5.4.26). Catalysed by diaminohydroxyphosphoribosylaminopyrimidine deaminase / 5-amino-6-(5-phosphoribosylamino)uracil reductase: ribD (CPK_ORF00278).
3) 5-Amino-6-(5'-phosphoribosylamino)uracil => 5-Amino-6-(5'-phospho-D-ribitylamino)uracil. 5-Amino-6-(5'-phospho-D-ribitylamino)uracil + NADP+ <=> 5-Amino-6-(5'-phosphoribosylamino)uracil + NADPH + H+ (R03458, EC 1.1.1.193). Catalysed by diaminohydroxyphosphoribosylaminopyrimidine deaminase / 5-amino-6-(5-phosphoribosylamino)uracil reductase: ribD.
4) 5-Amino-6-(5'-phospho-D-ribitylamino)uracil => 5-Amino-6-(1-D-ribitylamino)uracil. Reaction R07280.
5) New starting compound: D-Ribulose 5-phosphate => L-3,4-Dihydroxybutan-2-one 4-phosphate. D-Ribulose 5-phosphate <=> L-3,4-Dihydroxybutan-2-one 4-phosphate + Formate (R07281, EC 4.1.99.12). Catalysed by 3,4-dihydroxy 2-butanone 4-phosphate synthase / GTP cyclohydrolase II: ribBA.
6) 5-Amino-6-(1-D-ribitylamino)uracil + L-3,4-Dihydroxybutan-2-one 4-phosphate => 6,7-Dimethyl-8-(D-ribityl)lumazine. 5-Amino-6-(1-D-ribitylamino)uracil + L-3,4-Dihydroxybutan-2-one 4-phosphate <=> 6,7-Dimethyl-8-(D-ribityl)lumazine + 2 H2O + Orthophosphate (R04457, EC 2.5.1.78). Catalysed by 6,7-dimethyl-8-ribityllumazine synthase: ribH (CPK_ORF00280).
7) 6,7-Dimethyl-8-(D-ribityl)lumazine => Riboflavin. 2 6,7-Dimethyl-8-(D-ribityl)lumazine <=> Riboflavin + 5-Amino-6-(1-D-ribitylamino)uracil (R00066, EC 2.5.1.9). Catalysed by riboflavin synthase: ribE (CPK_ORF01047).
8) Riboflavin => FMN. ATP + Riboflavin <=> ADP + FMN (R00549, EC 2.7.1.26). Catalysed by riboflavin kinase / FMN adenylyltransferase: ribF (CPK_ORF00829).
9) FMN => FAD. ATP + FMN <=> Diphosphate + FAD (R00161, EC 2.7.7.2). Catalysed by riboflavin kinase / FMN adenylyltransferase: ribF.

[Further reactions]
- Dimethylallyl phosphate + Reduced FMN => Prenylated FMNH2. Dimethylallyl phosphate + Reduced FMN <=> Prenylated FMNH2 + Orthophosphate (R11225, EC 2.5.1.129). Catalysed by flavin prenyltransferase: CPK_ORF00773.

Name of this pathway: Riboflavin metabolism - Chlamydia pneumoniae LPCoLN
KEGG pathway clp00740
Class: Metabolism > Metabolism of cofactors and vitamins
